Organism: Mus musculus
Category: Metabolic

Description
A triglyceride (TG, triacylglycerol, TAG, or triacylglyceride) is an ester derived from glycerol and three fatty acids. Triglycerides are the main constituents of body fat in humans and other animals, as well as vegetable fat. They are also present in the blood to enable the bidirectional transference of adipose fat and blood glucose from the liver, and are a major component of human skin oils (Wikipedia). De novo biosynthesis of triglycerides is also known as the phosphatidic acid pathway, and it is mainly associated with the liver and adipose tissue. All membrane-localized enzymes are coloured dark green in the image. First, dihydroxyacetone phosphate (or glycerone phosphate) from glycolysis is used by the cytosolic enzyme glycerol-3-phosphate dehydrogenase [NAD(+)] to synthesize sn-glycerol 3-phosphate. Second, the mitochondrial outer membrane enzyme glycerol-3-phosphate acyltransferase esterifies an acyl-group to the sn-1 position of sn-glycerol 3-phosphate to form 1-acyl-sn-glycerol 3-phosphate (lysophosphatidic acid or LPA). The next three steps are localized to the endoplasmic reticulum membrane. The enzyme 1-acyl-sn-glycerol-3-phosphate acyltransferase converts LPA into phosphatidic acid (1,2-diacyl-sn-glycerol 3-phosphate) by esterifying an acyl-group to the sn-2 position of the glycerol backbone. Next, magnesium-dependent phosphatidate phosphatase catalyzes the conversion of phosphatidic acid into diacylglycerol. Last, the enzyme diacylglycerol O-acyltransferase synthesizes triacylglycerol from diacylglycerol and a fatty acyl-CoA.

Proteins
Diacylglycerol O-acyltransferase 1 (Dgat1, Q9Z2A7); Glycerol-3-phosphate acyltransferase 1, mitochondrial (Gpam, Q61586); Phosphatidate phosphatase LPIN1 (Lpin1, Q91ZP3); 1-acyl-sn-glycerol-3-phosphate acyltransferase beta (Agpat2, Q8K3K7); Glycerol-3-phosphate dehydrogenase [NAD(+)], cytoplasmic (Gpd1, P13707)

Metabolites
Coenzyme A; DG(16:0/20:3(5Z,8Z,11Z)/0:0); Dihomo-gamma-Linolenoyl-CoA; Dihydroxyacetone phosphate; Glycerol 3-phosphate; Hydrogen Ion; LPA(16:0/0:0); Meadoyl-CoA; NAD; NADH; PA(16:0/20:3(5Z,8Z,11Z)); Palmityl-CoA; Phosphate; TG(16:0/20:3(5Z,8Z,11Z)/20:3(8Z,11Z,14Z)); Water

Reactions and transport
1. NADH + Dihydroxyacetone phosphate + Hydrogen Ion => NAD + Glycerol 3-phosphate; catalysed by Glycerol-3-phosphate dehydrogenase [NAD(+)], cytoplasmic (Gpd1)
2. Palmityl-CoA + Glycerol 3-phosphate => Coenzyme A + LPA(16:0/0:0); catalysed by Glycerol-3-phosphate acyltransferase 1, mitochondrial (Gpam)
3. Transport: LPA(16:0/0:0) [Mitochondrial Outer Membrane] => LPA(16:0/0:0) [Endoplasmic Reticulum Membrane]
4. LPA(16:0/0:0) + Meadoyl-CoA => Coenzyme A + PA(16:0/20:3(5Z,8Z,11Z)); catalysed by 1-acyl-sn-glycerol-3-phosphate acyltransferase beta (Agpat2)
5. Water + PA(16:0/20:3(5Z,8Z,11Z)) => DG(16:0/20:3(5Z,8Z,11Z)/0:0) + Phosphate; catalysed by Phosphatidate phosphatase LPIN1 (Lpin1)
6. Dihomo-gamma-Linolenoyl-CoA + DG(16:0/20:3(5Z,8Z,11Z)/0:0) => Coenzyme A + TG(16:0/20:3(5Z,8Z,11Z)/20:3(8Z,11Z,14Z)); catalysed by Diacylglycerol O-acyltransferase 1 (Dgat1)

Linked pathways
Glycolysis via Dihydroxyacetone phosphate

Pathway: De Novo Triacylglycerol Biosynthesis TG(16:0/20:3(5Z,8Z,11Z)/20:3(8Z,11Z,14Z)) (SMP0065368, PW066378)